AGORA2 Salmonella enterica subsp enterica serovar Enteritidis str 2010 1237: Glutathione metabolism
Organism: Salmonella enterica subsp enterica serovar Enteritidis str 2010 1237
8 reactions and 12 genes.

1. (5-Glutamyl)-peptide:amino-acid 5-glutamyltransferase, EC 2.3.2.2
   L-3-Cyanoalanine + L-glutamate + proton ⇌ gamma-Glutamyl-beta-cyanoalanine + Water  (cytosol)
   Genes: YOU_RS0109465

2. (5-Glutamyl)-peptide:amino-acid 5-glutamyltransferase, EC 2.3.2.2
   L-3-Cyanoalanine + L-glutamate + 2 proton → gamma-Glutamyl-3-aminopropiononitrile + Carbon dioxide + Water  (cytosol)
   Genes: YOU_RS0109465

3. Alanyl Aminopeptidase (Cys-Gly), EC 3.4.11.1, 3.4.11.2, 3.4.11.23, 3.4.13.-, 3.4.13.18
   L-cysteinylglycine + Water → L-cysteine + Glycine  (cytosol)
   Genes: YOU_RS0115350 or YOU_RS0105475 or YOU_RS0111415 or YOU_RS0102130 or YOU_RS0110745 or YOU_RS0117910 or (YOU_RS0110745 or YOU_RS0105225)

4. Gamma-Glutamylcysteine Synthetase, EC 6.3.2.2
   ATP + L-cysteine + L-glutamate → ADP + gamma-L-Glutamyl-L-cysteine + proton + hydrogenphosphate  (cytosol)
   Genes: YOU_RS0117775

5. Glutathione Synthetase, EC 6.3.2.3
   ATP + gamma-L-Glutamyl-L-cysteine + Glycine → ADP + Reduced glutathione + proton + hydrogenphosphate  (cytosol)
   Genes: YOU_RS0108260

6. Glutathione Peroxidase, EC 1.11.1.9
   2 Reduced glutathione + Hydrogen peroxide → Oxidized glutathione + 2 Water  (cytosol)
   Genes: YOU_RS0104640

7. glutathione disulfide reductase, EC 1.8.1.7
   2 Reduced glutathione + Nicotinamide adenine dinucleotide phosphate ⇌ Oxidized glutathione + proton + Nicotinamide adenine dinucleotide phosphate - reduced  (cytosol)
   Genes: YOU_RS0109695

8. Gamma-glutamyltransferase, EC 2.3.2.2
   L-cysteinylglycine + L-glutamate → Reduced glutathione + Water  (cytosol)
   Genes: YOU_RS0109465

Genes: YOU_RS0109465, YOU_RS0115350, YOU_RS0105475, YOU_RS0111415, YOU_RS0102130, YOU_RS0110745, YOU_RS0117910, YOU_RS0105225, YOU_RS0117775, YOU_RS0104640, YOU_RS0109695, YOU_RS0108260